One subsystem of OptFlux repository model iND750, a genome-scale metabolic model of Saccharomyces cerevisiae S288C: 9 reactions and 9 genes.

1. _5-aminolevulinate synthase, EC 2.3.1.37
   Glycine + H+ + Succinyl-CoA => 5-Amino-4-oxopentanoate + CO2 + Coenzyme A  (mitochondria)
   Genes: HEM1 [YDR232W]

2. porphobilinogen synthase, EC 4.2.1.24
   2 5-Amino-4-oxopentanoate => H+ + 2 H2O + Porphobilinogen  (cytosol)
   Genes: HEM2 [YGL040C]

3. hydroxymethylbilane synthase, EC 4.3.1.8
   H2O + 4 Porphobilinogen => Hydroxymethylbilane + 4 Ammonium  (cytosol)
   Genes: HEM3 [YDL205C]

4. uroporphyrinogen-III synthase, EC 4.2.1.75
   Hydroxymethylbilane => H2O + Uroporphyrinogen III  (cytosol)
   Genes: HEM4 [YOR278W]

5. uroporphyrinogen methyltransferase, EC 2.1.1.107
   2 S-Adenosyl-L-methionine + Uroporphyrinogen III => 2 S-Adenosyl-L-homocysteine + dihydrosirohydrochlorin + H+  (cytosol)
   Genes: MET1 [YKR069W]

6. uroporphyrinogen decarboxylase (uroporphyrinogen III), EC 4.1.1.37
   4 H+ + Uroporphyrinogen III => 4 CO2 + Coproporphyrinogen III  (cytosol)
   Genes: HEM12 [YDR047W]

7. coproporphyrinogen oxidase (O2 required), EC 1.3.3.3
   Coproporphyrinogen III + 2 H+ + O2 => 2 CO2 + 2 H2O + Protoporphyrinogen IX  (cytosol)
   Genes: HEM13 [YDR044W]

8. protoporphyrinogen oxidase, mitochondrial, EC 1.3.3.4
   3 O2 + 2 Protoporphyrinogen IX => 6 H2O + 2 Protoporphyrin  (mitochondria)
   Genes: HEM14 [YER014W]

9. Ferrochelatase, mitochondrial, EC 4.99.1.1
   Fe2+ + Protoporphyrin => 2 H+ + Protoheme  (mitochondria)
   Genes: HEM15 [YOR176W]

Subsystem: Porphyrin and Chlorophyll Metabolism